Valine, leucine and isoleucine degradation in an organism or community that the file does not name
Subsystem of GCF_001421965 (apachecolab/GEM-Generation-Pipeline), a genome-scale metabolic model of an organism or community that the file does not name. It holds 10 reactions and 11 genes.
The model file names no subsystems; reactions are grouped by the subsystem or pathway that their identifiers have in BiGG, VMH, KEGG or MetaCyc, so a group may be only a fragment of its pathway.

- 2-Methylprop-2-enoyl-CoA + H2O => (S)-3-Hydroxyisobutyryl-CoA in the cytosol. 3-hydroxyacyl-CoA dehydratase (3-hydroxyisobutyryl-CoA) (mitochondria) (EC 4.2.1.17), encoded by WP_056002843.1 or WP_056003460.1.
- Trans-2-Methylbut-2-enoyl-CoA + H2O => (S)-3-Hydroxy-2-methylbutyryl-CoA in the cytosol. 2 Methylprop 2 enoyl CoA  2 Methylbut 2 enoyl CoA (EC 4.2.1.17), encoded by WP_055998298.1 or WP_056002843.1 or WP_056003460.1.
- (S)-3-Hydroxy-2-methylbutyryl-CoA + NAD+ <=> 2-Methyl-3-acetoacetyl-CoA + H+ + NADH in the cytosol. 3 hydroxyacyl CoA dehydrogenase  2 Methylacetoacetyl CoA (EC 1.1.1.178, 1.1.1.35), encoded by WP_056003576.1.
- 2-Methyl-3-acetoacetyl-CoA + CoA => Acetyl-CoA + Propanoyl-CoA in the cytosol. 2-Methylacetyl-CoA thiolase (EC 2.3.1.16, 2.3.1.9), encoded by WP_056001171.1.
- 3-Methylbut-2-enoyl-CoA + ATP + Bicarbonate => 3-Methylglutaconyl-CoA + ADP + H+ + Phosphate in the cytosol. Methylcrotonoyl-CoA carboxylase (EC 6.4.1.4), encoded by WP_056004375.1 or (WP_056004375.1 and WP_056004378.1).
- 3-Methylglutaconyl-CoA + H2O <=> Hydroxymethylglutaryl CoA in the cytosol. Methylglutaconyl-CoA hydratase (EC 4.2.1.18), no gene assigned.
- 3-Methylbut-2-enoyl-CoA + ATP + Bicarbonate => 3-Methylglutaconyl-CoA + ADP + Phosphate + H+ in the cytosol. MCTC_1, encoded by WP_056002511.1.
- 4-Methyl-2-oxopentanoate + CoA + NAD+ <=> CO2 + Isovaleryl-CoA + NADH in the cytosol. 2-oxoisovalerate dehydrogenase (acylating; 4-methyl-2-oxopentaoate) (EC 1.2.1.25), encoded by WP_055996012.1 and WP_055996015.1 and WP_200909437.1.
- 3-Methyl-2-oxobutanoate + CoA + NAD+ => CO2 + Isobutyryl-CoA + NADH in the cytosol. 2-oxoisovalerate dehydrogenase (acylating; 3-methyl-2-oxobutanoate) (EC 1.2.1.25), encoded by WP_055996012.1 and WP_055996015.1 and WP_200909437.1.
- (S)-3-Methyl-2-oxopentanoate + CoA + NAD+ => 2-Methylbutanoyl-CoA + CO2 + NADH in the cytosol. 2-oxoisovalerate dehydrogenase (acylating; 3-methyl-2-oxopentanoate) (EC 1.2.1.25), encoded by WP_055996012.1 and WP_055996015.1 and WP_200909437.1.

Genes: WP_056002843.1, WP_056003460.1, WP_055998298.1, WP_056003576.1, WP_056001171.1, WP_056004375.1, WP_056004378.1, WP_056002511.1, WP_055996012.1, WP_055996015.1, WP_200909437.1